AGORA2 Finegoldia magna SY403409CC001050417: Cholesterol metabolism
Organism: Finegoldia magna SY403409CC001050417
4 reactions and 3 genes.

- Dimethylallyl diphosphate + Isopentenyl diphosphate → Geranyl diphosphate + Diphosphate in the cytosol. Dimethylallyltranstransferase (EC 2.5.1.1), encoded by unknown gene and HMPREF9489_RS07565 and unknown genes.
- Geranyl diphosphate + Isopentenyl diphosphate → Farnesyl diphosphate + Diphosphate in the cytosol. Geranyltranstransferase (EC 2.5.1.10), encoded by unknown genes and HMPREF9489_RS07565.
- Farnesyl diphosphate + Isopentenyl diphosphate → 2-trans,6-trans,10-trans-geranylgeranyl diphosphate(3-) + Diphosphate in the cytosol. Farnesyltranstransferase (EC 2.5.1.29), encoded by HMPREF9489_RS03650.
- Farnesyl diphosphate + Isopentenyl diphosphate → Diphosphate + trans,trans,cis-Geranylgeranyl diphosphate in the cytosol. Farnesyltranstransferase (Trans, Trans, Cis-Geranylgeranyl Diphosphate-Generating) (EC 2.5.1.-), encoded by HMPREF9489_RS05485.

Genes: HMPREF9489_RS07565, HMPREF9489_RS03650, HMPREF9489_RS05485